One subsystem of Model Exported from COBRA Toolbox (emilpaulitz/PCM), a genome-scale metabolic model of an organism or community that the file does not name: 3 reactions.

1. L-asparagine hydro-lyase (3-cyanoalanine-forming)
   H2O, water + 3-Cyano-L-alanine => L-Asparagine  (chloroplast)
   Note: Evidence and GPR from Uniprot or BRENDA

2. L-cysteine hydrogen-sulfide-lyase (adding HCN)
   Cysteine + Hydrogen cyanide => H+, proton + 3-Cyano-L-alanine + Hydrosulfide  (chloroplast)
   Note: Evidence and GPR from Uniprot or BRENDA

3. L-cysteine hydrogen-sulfide-lyase (adding HCN) (reversible)
   H+, proton + 3-Cyano-L-alanine + Hydrosulfide => Cysteine + Hydrogen cyanide  (chloroplast)
   Note: Evidence and GPR from Uniprot or BRENDA

Subsystem: MetaCyc:cyanide detoxification I